phosphatidylcholine acyl editing in an organism or community that the file does not name
Subsystem of LPlantarum (Anna-cell/mimeco), a genome-scale metabolic model of an organism or community that the file does not name. It holds 33 reactions.

1. Butanoate:CoA ligase (AMP-forming) (rxn00873_c0), EC 6.2.1.3
   ATP + CoA + Butyrate => PPi + H+ + AMP + Butyryl-CoA  (cytosol)
   KEGG R01176; MetaNetX MNXR106852

2. Palmitate:CoA ligase (AMP-forming) (rxn00947_c0), EC 6.2.1.3
   ATP + CoA + Palmitate => PPi + H+ + AMP + Palmitoyl-CoA  (cytosol)
   KEGG R01280; MetaNetX MNXR99153

3. FACOAL140(ISO) (rxn05247_c0), EC 6.2.1.3
   ATP + CoA + fa1 => PPi + AMP + fa1coa  (cytosol)

4. FACOAL150(anteiso) (rxn05248_c0), EC 6.2.1.3
   ATP + CoA + fa4 => PPi + AMP + fa4coa  (cytosol)

5. FACOAL150(ISO) (rxn05249_c0), EC 6.2.1.3
   ATP + CoA + fa3 => PPi + AMP + fa3coa  (cytosol)

6. FACOAL160(ISO) (rxn05250_c0), EC 6.2.1.3
   ATP + CoA + fa6 => PPi + AMP + fa6coa  (cytosol)

7. FACOAL170(anteiso) (rxn05251_c0), EC 6.2.1.3
   ATP + CoA + fa12 => PPi + AMP + fa12coa  (cytosol)

8. FACOAL170(ISO) (rxn05252_c0), EC 6.2.1.3
   ATP + CoA + fa11 => PPi + AMP + fa11coa  (cytosol)

9. acyl-coenzyme A ligase (rxn05736_c0), EC 6.2.1.3
   ATP + CoA + Myristic acid => PPi + H+ + AMP + Myristoyl-CoA  (cytosol)

10. fatty-acid-CoA ligase (decanoate transport via vectoral Co-A coupling) (rxn08448_c0), EC 6.2.1.3
   ATP [cytosol] + CoA [cytosol] + H+ [extracellular space] + Decanoate [extracellular space] => PPi [cytosol] + 2 H+ [cytosol] + AMP [cytosol] + Decanoyl-CoA [cytosol]

11. fatty-acid-CoA ligase (dodecanoate transport via vectoral Co-A coupling) (rxn08449_c0), EC 6.2.1.3
   ATP [cytosol] + CoA [cytosol] + H+ [extracellular space] + ddca [extracellular space] => PPi [cytosol] + 2 H+ [cytosol] + AMP [cytosol] + Lauroyl-CoA [cytosol]

12. fatty-acid-CoA ligase (tetradecanoate transport via vectoral Co-A coupling) (rxn08450_c0), EC 6.2.1.3
   ATP [cytosol] + CoA [cytosol] + H+ [extracellular space] + Myristic acid [extracellular space] => PPi [cytosol] + 2 H+ [cytosol] + AMP [cytosol] + Myristoyl-CoA [cytosol]

13. fatty-acid-CoA ligase (tetradecenoate transport via vectoral Co-A coupling) (rxn08451_c0), EC 6.2.1.3
   ATP [cytosol] + CoA [cytosol] + H+ [extracellular space] + tetradecenoate [extracellular space] => PPi [cytosol] + H+ [cytosol] + AMP [cytosol] + Tetradecenoyl-CoA [cytosol]

14. fatty-acid-CoA ligase (hexadecanoate transport via vectoral Co-A coupling) (rxn08452_c0), EC 6.2.1.3
   ATP [cytosol] + CoA [cytosol] + H+ [extracellular space] + Palmitate [extracellular space] => PPi [cytosol] + 2 H+ [cytosol] + AMP [cytosol] + Palmitoyl-CoA [cytosol]

15. fatty-acid-CoA ligase (hexadecenoate transport via vectoral Co-A coupling) (rxn08453_c0), EC 6.2.1.3
   ATP [cytosol] + CoA [cytosol] + H+ [extracellular space] + hexadecenoate [extracellular space] => PPi [cytosol] + H+ [cytosol] + AMP [cytosol] + Hexadecenoyl-CoA [cytosol]

16. fatty-acid-CoA ligase (octadecanoate transport via vectoral Co-A coupling) (rxn08454_c0), EC 6.2.1.3
   ATP [cytosol] + CoA [cytosol] + H+ [extracellular space] + ocdca [extracellular space] => PPi [cytosol] + 2 H+ [cytosol] + AMP [cytosol] + strcoa [cytosol]

17. fatty-acid-CoA ligase (octadecenoate transport via vectoral Co-A coupling) (rxn08455_c0), EC 6.2.1.3
   ATP [cytosol] + CoA [cytosol] + H+ [extracellular space] + octadecenoate [extracellular space] => PPi [cytosol] + H+ [cytosol] + AMP [cytosol] + Octadecenoyl-CoA [cytosol]

18. fatty-acid-CoA ligase (hexanoate transport via vectoral Co-A coupling) (rxn08456_c0), EC 6.2.1.3
   ATP [cytosol] + CoA [cytosol] + H+ [extracellular space] + Hexanoate [extracellular space] => PPi [cytosol] + 2 H+ [cytosol] + AMP [cytosol] + Hexanoyl-CoA [cytosol]

19. fatty-acid-CoA ligase (octanoate transport via vectoral Co-A coupling) (rxn08457_c0), EC 6.2.1.3
   ATP [cytosol] + CoA [cytosol] + H+ [extracellular space] + octanoate [extracellular space] => PPi [cytosol] + 2 H+ [cytosol] + AMP [cytosol] + Octanoyl-CoA [cytosol]

20. octanoyl-CoA ligase (rxn09444_c0), EC 6.2.1.3
   ATP + CoA + octanoate => PPi + H+ + AMP + Octanoyl-CoA  (cytosol)
   MetaNetX MNXR99205

21. fatty-acid--CoA ligase (octadecynoate) (rxn09447_c0), EC 6.2.1.3
   ATP + CoA + octadecynoate => PPi + AMP + Octadecynoyl-CoA  (cytosol)

22. acyl-coenzyme A ligase (rxn09449_c0), EC 6.2.1.3
   ATP + CoA + ocdca => PPi + H+ + AMP + strcoa  (cytosol)
   MetaNetX MNXR99164

23. acyl-coenzyme A ligase (rxn09452_c0), EC 6.2.1.3
   ATP + CoA + ddca => PPi + H+ + AMP + Lauroyl-CoA  (cytosol)
   MetaNetX MNXR120051

24. fatty-acid--CoA ligase (decanoate), peroxisomal (rxn09453_c0), EC 6.2.1.3
   ATP + CoA + Decanoate => PPi + H+ + AMP + Decanoyl-CoA  (cytosol)
   MetaNetX MNXR118203

25. fatty-acid--CoA ligase (Iso-C16:1) (rxn10019_c0), EC 6.2.1.3
   ATP + CoA + Fatty acid (Iso-C16:1) <=> PPi + H+ + AMP + Iso-C16:1 CoA  (cytosol)

26. fatty-acid--CoA ligase (anteiso-C17:1) (rxn10020_c0), EC 6.2.1.3
   ATP + CoA + Fatty acid (Anteiso-C17:1) <=> PPi + H+ + AMP + Anteiso-C17:1 CoA  (cytosol)

27. fatty-acid--CoA ligase (Iso-C17:1) (rxn10021_c0), EC 6.2.1.3
   ATP + CoA + Fatty acid (Iso-C17:1) <=> PPi + H+ + AMP + Iso-C17:1 CoA  (cytosol)

28. fatty-acid--CoA ligase (Iso-C14:0) (rxn10404_c0), EC 6.2.1.3
   ATP + CoA + fa1 => PPi + AMP + Iso-C14:0 CoA  (cytosol)

29. fatty-acid--CoA ligase (anteiso-C15:0) (rxn10405_c0), EC 6.2.1.3
   ATP + CoA + fa4 => PPi + AMP + Anteiso-C15:0 CoA  (cytosol)

30. fatty-acid--CoA ligase (Iso-C15:0) (rxn10406_c0), EC 6.2.1.3
   ATP + CoA + fa3 => PPi + AMP + Iso-C15:0 CoA  (cytosol)

31. fatty-acid--CoA ligase (Iso-C16:0) (rxn10407_c0), EC 6.2.1.3
   ATP + CoA + fa6 => PPi + AMP + Iso-C16:0 CoA  (cytosol)

32. fatty-acid--CoA ligase (Iso-C17:0) (rxn10409_c0), EC 6.2.1.3
   ATP + CoA + fa11 => PPi + AMP + Iso-C17:0 CoA  (cytosol)

33. acyl coa transferase (c18:1(c9)) (rxn12282_c0), EC 6.2.1.3
   ATP + CoA + Oleate => PPi + H+ + AMP + cis-octadec-9-enoyl-coa  (cytosol)
   MetaNetX MNXR122919